Valine, leucine and isoleucine degradation in Bacteroides fragilis (strain ATCC 25285 / NCTC 9343)
Subsystem of Path2Models BMID000000141444, a genome-scale metabolic model of Bacteroides fragilis (strain ATCC 25285 / NCTC 9343). It holds 17 reactions and 15 genes.
The model assigns no subsystems; reactions are grouped by the KEGG pathway of their KEGG reaction, so a group may be only a fragment of its pathway. Arrows are two-way because the pipeline did not curate directions.

1. R07600, EC 1.2.4.4
   H(+) + [Dihydrolipoyllysine-residue (2-methylpropanoyl)transferase] S-(2-methylpropanoyl)dihydrolipoyllysine + Thiamine diphosphate ⇌ 2-Methyl-1-hydroxypropyl-TPP + Enzyme N6-(lipoyl)lysine  (intracellular)
   Genes: BF1636

2. R07599, EC 1.2.4.4
   2 H(+) + 3-methyl-2-oxobutanoate + Thiamine diphosphate ⇌ CO(2) + 2-Methyl-1-hydroxypropyl-TPP  (intracellular)
   Genes: BF1636

3. R07603, EC 1.2.4.4
   2 H(+) + (S)-3-methyl-2-oxovalerate + Thiamine diphosphate ⇌ CO(2) + 2-Methyl-1-hydroxybutyl-TPP  (intracellular)
   Genes: BF1636 or BF0023 or BF1631

4. R07604, EC 1.2.4.4
   H(+) + [Dihydrolipoyllysine-residue (2-methylpropanoyl)transferase] S-(2-methylbutanoyl)dihydrolipoyllysine + Thiamine diphosphate ⇌ 2-Methyl-1-hydroxybutyl-TPP + Enzyme N6-(lipoyl)lysine  (intracellular)
   Genes: BF1636 or BF0023 or BF1631

5. enzyme N6-(dihydrolipoyl)lysine:NAD+ oxidoreductase, EC 1.8.1.4
   H(+) + NADH(2-) + Enzyme N6-(lipoyl)lysine ⇌ dihydrolipoylprotein + NAD(+)  (intracellular)
   Genes: BF0023 or BF1631 or BF1635 or BF1652A or BF1653 or BF1656 or BF1657 or BF4239 or BF4240 or BF1636

6. (S)-2-methylbutanoyl-CoA:enzyme N6-(dihydrolipoyl)lysine S-(2-methylbutanoyl)transferase, EC 2.3.1.168
   dihydrolipoylprotein + 2-methylbutanoyl-CoA ⇌ CoA + [Dihydrolipoyllysine-residue (2-methylpropanoyl)transferase] S-(2-methylbutanoyl)dihydrolipoyllysine  (intracellular)
   Genes: BF0023 or BF1631 or BF1636

7. L-leucine:NAD+ oxidoreductase (deaminating), EC 1.4.1.9
   H(+) + NADH(2-) + NH4(+) + 4-methyl-2-oxopentanoate ⇌ L-leucine zwitterion + H2O + NAD(+)  (intracellular)
   Genes: BF3772

8. L-Leucine:2-oxoglutarate aminotransferase, EC 2.6.1.42, 2.6.1.6, 2.6.1.67
   4-methyl-2-oxopentanoate + L-glutamate ⇌ L-leucine zwitterion + 2-oxoglutarate  (intracellular)
   Genes: BF3772

9. L-Valine:2-oxoglutarate aminotransferase, EC 2.6.1.42, 2.6.1.6
   3-methyl-2-oxobutanoate + L-glutamate ⇌ L-valine zwitterion + 2-oxoglutarate  (intracellular)
   Genes: BF3772

10. L-Isoleucine:2-oxoglutarate aminotransferase, EC 2.6.1.42, 2.6.1.67
   2-oxoglutarate + L-isoleucine zwitterion ⇌ (S)-3-methyl-2-oxovalerate + L-glutamate  (intracellular)
   Genes: BF3772

11. L-Isoleucine:oxygen oxidoreductase (deaminating), EC 1.4.3.2
   H2O + L-isoleucine zwitterion + dioxygen ⇌ NH4(+) + hydrogen peroxide + (S)-3-methyl-2-oxovalerate  (intracellular)
   Genes: BF3772

12. L-Valine:NAD+ oxidoreductase(deaminating), EC 1.4.1.23, 1.4.1.9
   H(+) + NADH(2-) + NH4(+) + 3-methyl-2-oxobutanoate ⇌ L-valine zwitterion + H2O + NAD(+)  (intracellular)
   Genes: BF3772

13. R07602, EC 1.2.4.4
   H(+) + [Dihydrolipoyllysine-residue (2-methylpropanoyl)transferase] S-(3-methylbutanoyl)dihydrolipoyllysine + Thiamine diphosphate ⇌ 3-Methyl-1-hydroxybutyl-TPP + Enzyme N6-(lipoyl)lysine  (intracellular)
   Genes: BF1636

14. R07601, EC 1.2.4.4
   2 H(+) + 4-methyl-2-oxopentanoate + Thiamine diphosphate ⇌ CO(2) + 3-Methyl-1-hydroxybutyl-TPP  (intracellular)
   Genes: BF1636

15. (R)-Methylmalonyl-CoA CoA-carbonylmutase, EC 5.4.99.2
   succinyl-CoA(5-) ⇌ (R)-methylmalonyl-CoA(5-)  (intracellular)
   Genes: BF3592 or BF3593

16. Methylmalonyl-CoA epimerase, EC 5.1.99.1
   (R)-methylmalonyl-CoA(5-) ⇌ (S)-methylmalonyl-CoA(5-)  (intracellular)
   Genes: BF3127

17. Propanoyl-CoA:carbon-dioxide ligase (ADP-forming), EC 6.4.1.3
   H(+) + (S)-methylmalonyl-CoA(5-) + ADP + phosphate ⇌ ATP + bicarbonate + propionyl-CoA(4-)  (intracellular)
   Genes: BF1623